Riboflavin metabolism - Chryseobacterium sp. 6424
KEGG pathway chrz00740
Organism: Chryseobacterium sp. 6424 (Prokaryotes > Bacteria > Bacteroidota > Chryseobacterium)
Genes are placed on KEGG's reference pathway by orthology. The organism may not use every step.
Class: Metabolism > Metabolism of cofactors and vitamins

## Riboflavin biosynthesis, plants and bacteria, GTP => riboflavin/FMN/FAD (module M00125, partly present)
Step 1: GTP => 2,5-Diamino-6-(5-phospho-D-ribosylamino)pyrimidin-4(3H)-one. GTP + 4 H2O <=> Formate + 2,5-Diamino-6-(5-phospho-D-ribosylamino)pyrimidin-4(3H)-one + 2 Orthophosphate (R00425, EC 3.5.4.25). Catalysed by GTP cyclohydrolase II: ribA (CO230_01010); 3,4-dihydroxy 2-butanone 4-phosphate synthase / GTP cyclohydrolase II: ribB (CO230_10220).
Step 2: 2,5-Diamino-6-(5-phospho-D-ribosylamino)pyrimidin-4(3H)-one => 5-Amino-6-(5'-phosphoribosylamino)uracil. 2,5-Diamino-6-(5-phospho-D-ribosylamino)pyrimidin-4(3H)-one + H2O <=> 5-Amino-6-(5'-phosphoribosylamino)uracil + Ammonia (R03459, EC 3.5.4.26). Catalysed by diaminohydroxyphosphoribosylaminopyrimidine deaminase / 5-amino-6-(5-phosphoribosylamino)uracil reductase: ribD (CO230_08395).
Step 3: 5-Amino-6-(5'-phosphoribosylamino)uracil => 5-Amino-6-(5'-phospho-D-ribitylamino)uracil. 5-Amino-6-(5'-phospho-D-ribitylamino)uracil + NADP+ <=> 5-Amino-6-(5'-phosphoribosylamino)uracil + NADPH + H+ (R03458, EC 1.1.1.193). Catalysed by diaminohydroxyphosphoribosylaminopyrimidine deaminase / 5-amino-6-(5-phosphoribosylamino)uracil reductase: ribD.
Step 4: 5-Amino-6-(5'-phospho-D-ribitylamino)uracil => 5-Amino-6-(1-D-ribitylamino)uracil. Reaction R07280. No gene is listed for this step.
Step 5: New starting compound: D-Ribulose 5-phosphate => L-3,4-Dihydroxybutan-2-one 4-phosphate. D-Ribulose 5-phosphate <=> L-3,4-Dihydroxybutan-2-one 4-phosphate + Formate (R07281, EC 4.1.99.12). Catalysed by 3,4-dihydroxy 2-butanone 4-phosphate synthase / GTP cyclohydrolase II: ribB.
Step 6: 5-Amino-6-(1-D-ribitylamino)uracil + L-3,4-Dihydroxybutan-2-one 4-phosphate => 6,7-Dimethyl-8-(D-ribityl)lumazine. 5-Amino-6-(1-D-ribitylamino)uracil + L-3,4-Dihydroxybutan-2-one 4-phosphate <=> 6,7-Dimethyl-8-(D-ribityl)lumazine + 2 H2O + Orthophosphate (R04457, EC 2.5.1.78). Catalysed by 6,7-dimethyl-8-ribityllumazine synthase: CO230_11165.
Step 7: 6,7-Dimethyl-8-(D-ribityl)lumazine => Riboflavin. 2 6,7-Dimethyl-8-(D-ribityl)lumazine <=> Riboflavin + 5-Amino-6-(1-D-ribitylamino)uracil (R00066, EC 2.5.1.9). Catalysed by riboflavin synthase: CO230_09640.
Step 8: Riboflavin => FMN. ATP + Riboflavin <=> ADP + FMN (R00549, EC 2.7.1.26). Catalysed by riboflavin kinase / FMN adenylyltransferase: CO230_05995.
Step 9: FMN => FAD. ATP + FMN <=> Diphosphate + FAD (R00161, EC 2.7.7.2). Catalysed by riboflavin kinase / FMN adenylyltransferase: CO230_05995.

## Compounds on the reference map, across all species
FAD; GTP; FMN; D-Ribulose 5-phosphate; Dimethylallyl diphosphate; Riboflavin; Ribitol; Reduced riboflavin; 5-Amino-6-(5'-phosphoribosylamino)uracil; 2,5-Diamino-6-(5-phospho-D-ribosylamino)pyrimidin-4(3H)-one; FADH2; Prenol; Lumichrome; Reduced FMN; Dimethylbenzimidazole; 6,7-Dimethyl-8-(D-ribityl)lumazine; 5-Amino-6-(5'-phospho-D-ribitylamino)uracil; 5-Amino-6-(1-D-ribitylamino)uracil; 7-Hydroxy-6-methyl-8-ribityllumazine; L-3,4-Dihydroxybutan-2-one 4-phosphate; 2-Amino-5-formylamino-6-(5-phospho-D-ribosylamino)pyrimidin-4(3H)-one; 2,5-Diamino-6-(5-phospho-D-ribitylamino)pyrimidin-4(3H)-one; Dimethylallyl phosphate; Prenylated FMNH2

## Related pathways
* Pentose phosphate pathway; Pentose and glucuronate interconversions; Purine metabolism; Porphyrin metabolism; Terpenoid backbone biosynthesis
